Valine, leucine and isoleucine degradation - Francisella tularensis subsp. tularensis NE061598
KEGG pathway ftr00280
Organism: Francisella tularensis subsp. tularensis NE061598 (Prokaryotes > Bacteria > other Gammaproteobacteria > Francisella)
Derived from the reference map by orthology, which does not show that the pathway is active here.
Class: Metabolism > Amino acid metabolism

Reactions
* L-Leucine <=> 4-Methyl-2-oxopentanoate. L-Leucine + 2-Oxoglutarate <=> 4-Methyl-2-oxopentanoate + L-Glutamate (R01090, EC 2.6.1.42). Catalysed by branched-chain amino acid aminotransferase: NE061598_01430.
* Enzyme N6-(dihydrolipoyl)lysine => Enzyme N6-(lipoyl)lysine. Enzyme N6-(dihydrolipoyl)lysine + NAD+ <=> Enzyme N6-(lipoyl)lysine + NADH + H+ (R07618, EC 1.8.1.4). Catalysed by dihydrolipoyl dehydrogenase: NE061598_08290.
* 2-Methylacetoacetyl-CoA => Propanoyl-CoA + Acetyl-CoA. Propanoyl-CoA + Acetyl-CoA <=> CoA + 2-Methylacetoacetyl-CoA (R00927, EC 2.3.1.16). Catalysed by acetyl-CoA acyltransferase: NE061598_08560.
* Acetyl-CoA <=> Acetoacetyl-CoA. 2 Acetyl-CoA <=> CoA + Acetoacetyl-CoA (R00238, EC 2.3.1.16). Catalysed by acetyl-CoA acyltransferase: NE061598_08560.
* (S)-3-Hydroxyisobutyrate <=> (S)-Methylmalonate semialdehyde. (S)-3-Hydroxyisobutyrate + NAD+ <=> (S)-Methylmalonate semialdehyde + NADH + H+ (R05066, EC 1.1.1.31). Catalysed by 3-hydroxyisobutyrate dehydrogenase: NE061598_09380.
* L-Valine <=> 3-Methyl-2-oxobutanoic acid. L-Valine + 2-Oxoglutarate <=> 3-Methyl-2-oxobutanoic acid + L-Glutamate (R01214, EC 2.6.1.42). Catalysed by branched-chain amino acid aminotransferase: NE061598_01430.
* L-Isoleucine <=> (S)-3-Methyl-2-oxopentanoic acid. L-Isoleucine + 2-Oxoglutarate <=> (S)-3-Methyl-2-oxopentanoic acid + L-Glutamate (R02199, EC 2.6.1.42). Catalysed by branched-chain amino acid aminotransferase: NE061598_01430.
